AGORA2 Escherichia coli 5905: Others
Organism: Escherichia coli 5905
6 reactions and 8 genes.

1. Carnityl-CoA dehydratse, EC 4.2.1.149
   L-Carnitinyl-CoA <-> crotonobetainyl-CoA + Water  (cytosol)
   Genes: WP_001310172.1 or BE22_RS24130

2. 2,3-dihydroxybenzoate adenylate synthase, EC 2.7.7.58
   2,3-Dihydroxybenzoate + ATP + proton -> (2,3-Dihydroxybenzoyl)adenylate + Diphosphate  (cytosol)
   Genes: BE22_RS21060

3. Protein arginine iminohydrolase
   L-Arginyl-Protein + Water + proton <-> Ammonium + Protein L-citrulline  (cytosol)
   Genes: BE22_RS21405

4. NADPH protein-disulfide oxidoreductase
   Nicotinamide adenine dinucleotide phosphate + Protein dithiol <-> proton + Nicotinamide adenine dinucleotide phosphate - reduced + Protein disulfide  (cytosol)
   Genes: BE22_RS00345

5. triphosphoribosyl-dephospho-CoA synthase
   ATP + Dephospho-CoA + proton <-> Adenine + 2-(5-triphosphoribosyl)-3-dephospho-CoA  (cytosol)
   Genes: BE22_RS08705 or WP_001295473.1

6. Peptide-methionine thioredoxin-disulfide S-oxidoreductase
   Water + Peptide-L-methionine + Oxidized thioredoxin <-> Peptide-L-methionine (R)-S-oxide + Reduced thioredoxin  (cytosol)
   Genes: BE22_RS12910

Genes: WP_001310172.1, BE22_RS24130, BE22_RS21060, BE22_RS21405, BE22_RS00345, BE22_RS08705, WP_001295473.1, BE22_RS12910